EMBL GEMs Cellulomonas massiliensis JC225: Transport
Organism: Cellulomonas massiliensis JC225
62 reactions and 67 genes.
The model file names no subsystems; reactions are grouped by the subsystem or pathway that their identifiers have in BiGG, VMH, KEGG or MetaCyc, so a group may be only a fragment of its pathway.

1. 2 Phosphoglycolate transport inout via proton symport
   H+ [extracellular space] + 2-Phosphoglycolate [extracellular space] ⇌ 2-Phosphoglycolate [cytosol] + H+ [cytosol]

2. 3  AMP transport inout via proton symport
   3'-AMP [extracellular space] + H+ [extracellular space] ⇌ H+ [cytosol] + 3'-AMP [cytosol]

3. 3  CMP transport in via proton symport
   3'-cmp [extracellular space] + H+ [extracellular space] ⇌ H+ [cytosol] + 3'-cmp [cytosol]

4. Guanosine 3  phsophate transport inout via proton symport
   3'-GMP [extracellular space] + H+ [extracellular space] ⇌ H+ [cytosol] + 3'-GMP [cytosol]

5. 3  UMP transport in via proton symport
   3'-UMP [extracellular space] + H+ [extracellular space] ⇌ H+ [cytosol] + 3'-UMP [cytosol]

6. L arabinitol transport via passive diffusion
   L Arabinitol [extracellular space] ⇌ L Arabinitol [cytosol]

7. N-Acetyl-D-glucosamine transport via PEP:Pyr PTS
   Phosphoenolpyruvate [cytosol] + N-Acetyl-D-glucosamine [extracellular space] → N-Acetyl-D-glucosamine 6-phosphate [cytosol] + Pyruvate [cytosol]
   Genes: WP_019135999.1 and WP_019136000.1 and WP_019136405.1

8. ACYSBMNt
   Acetyl-cystine-bimane [cytosol] ⇌ Acetyl-cystine-bimane [extracellular space]

9. L-arabinose transport via ABC system, EC 3.6.3.17
   ATP [cytosol] + H2O [cytosol] + L-Arabinose [extracellular space] → ADP [cytosol] + L-Arabinose [cytosol] + H+ [cytosol] + Phosphate [cytosol]
   Genes: WP_019137660.1 or (WP_019136166.1 and WP_019136607.1 and WP_019137201.1)

10. L asparagine reversible transport via proton symport
   L-Asparagine [extracellular space] + H+ [extracellular space] ⇌ L-Asparagine [cytosol] + H+ [cytosol]

11. BMNt
   Bimane [cytosol] ⇌ Bimane [extracellular space]

12. Calcium efflux  via ABC system, EC 3.6.3, 3.6.3.8
   ATP [cytosol] + Calcium [cytosol] + H2O [cytosol] → ADP [cytosol] + H+ [cytosol] + Phosphate [cytosol] + Calcium [extracellular space]
   Genes: WP_019136355.1

13. Cadmium transport out via ABC system, EC 3.6.3.46
   ATP [cytosol] + Cadmium [cytosol] + H2O [cytosol] → ADP [cytosol] + H+ [cytosol] + Phosphate [cytosol] + Cadmium [extracellular space]

14. Choline transport via ABC system
   ATP [cytosol] + H2O [cytosol] + Choline [extracellular space] → ADP [cytosol] + Choline [cytosol] + H+ [cytosol] + Phosphate [cytosol]
   Genes: WP_019137630.1 and WP_019137631.1 and WP_019137632.1 and WP_019137633.1

15. Citrate transport in via Ni complex
   Citrate [extracellular space] + H+ [extracellular space] + Nickel [extracellular space] → Citrate [cytosol] + H+ [cytosol] + Nickel [cytosol]

16. Citrate transport in via Zn complex
   Citrate [extracellular space] + H+ [extracellular space] + Zinc [extracellular space] → Citrate [cytosol] + H+ [cytosol] + Zinc [cytosol]

17. Cobalt (Co+2) transport via diffusion (extracellular to cytoplasm)
   Co2+ [cytosol] ⇌ Co2+ [extracellular space]
   Genes: WP_019137308.1

18. Dextrin transport in via proton symport
   H+ [extracellular space] + Dextrin [extracellular space] → H+ [cytosol] + Dextrin [cytosol]

19. Iron (II) transport via ABC system
   ATP [cytosol] + H2O [cytosol] + Fe2+ [extracellular space] → ADP [cytosol] + Fe2+ [cytosol] + H+ [cytosol] + Phosphate [cytosol]
   Genes: WP_019134987.1

20. Iron (III) transport via ABC system, EC 3.6.3.30
   ATP [cytosol] + H2O [cytosol] + Fe3+ [extracellular space] → ADP [cytosol] + Fe3+ [cytosol] + H+ [cytosol] + Phosphate [cytosol]
   Genes: WP_019136510.1 and WP_019136511.1 and WP_019136512.1

21. D-fructose transport in via proton symport (periplasm)
   D-Fructose [periplasm] + H+ [periplasm] → D-Fructose [cytosol] + H+ [cytosol]
   Genes: WP_019136202.1

22. D-glucosamine transport via PEP:Pyr PTS
   Phosphoenolpyruvate [cytosol] + D-Glucosamine [extracellular space] → D-Glucosamine 6-phosphate [cytosol] + Pyruvate [cytosol]
   Genes: WP_019135999.1 and WP_019136000.1 and WP_019136405.1

23. D-glucose transport via ABC system, EC 3.6.3.17
   ATP [cytosol] + H2O [cytosol] + D-Glucose [extracellular space] → ADP [cytosol] + D-Glucose [cytosol] + H+ [cytosol] + Phosphate [cytosol]
   Genes: WP_019134995.1 and WP_019134997.1 and WP_040398900.1

24. L-glutamine transport via ABC system, EC 3.6.3.21
   ATP [cytosol] + H2O [cytosol] + L-Glutamine [extracellular space] → ADP [cytosol] + L-Glutamine [cytosol] + H+ [cytosol] + Phosphate [cytosol]
   Genes: WP_019135287.1 and WP_019135831.1 and WP_019135832.1

25. Glucan transport via ATP transporter
   ATP [cytosol] + H2O [cytosol] + Beta-1,3/1,4-glucan (Barley, n=6, Glc beta1->3,4 Glc) [extracellular space] → ADP [cytosol] + H+ [cytosol] + Phosphate [cytosol] + Beta-1,3/1,4-glucan (Barley, n=6, Glc beta1->3,4 Glc) [cytosol]

26. Glucan transport via ATP transporter
   ATP [cytosol] + H2O [cytosol] + Beta-1,3/1,4-glucan (Barley, n=4, Glc beta1->3,4 Glc) [extracellular space] → ADP [cytosol] + H+ [cytosol] + Phosphate [cytosol] + Beta-1,3/1,4-glucan (Barley, n=4, Glc beta1->3,4 Glc) [cytosol]

27. Glycine betaine transport via ABC system
   ATP [cytosol] + H2O [cytosol] + Glycine betaine [extracellular space] → ADP [cytosol] + Glycine betaine [cytosol] + H+ [cytosol] + Phosphate [cytosol]
   Genes: WP_019137630.1 and WP_019137631.1 and WP_019137632.1 and WP_019137633.1

28. Glycine betaine transport via proton symport, reversible
   Glycine betaine [extracellular space] + H+ [extracellular space] ⇌ Glycine betaine [cytosol] + H+ [cytosol]

29. Sn-Glycerol 3-phosphate transport via ABC system, EC 3.6.3.20
   ATP [cytosol] + H2O [cytosol] + Glycerol 3-phosphate [extracellular space] → ADP [cytosol] + Glycerol 3-phosphate [cytosol] + H+ [cytosol] + Phosphate [cytosol]
   Genes: WP_019135781.1 and WP_019137203.1 and WP_051016244.1

30. Glycerol transport via uniport (facilitated diffusion)
   Glycerol [extracellular space] → Glycerol [cytosol]
   Genes: WP_040398948.1

31. Hexadecanoate transport via proton symport
   H+ [periplasm] + Hexadecanoate (n-C16:0) [periplasm] → H+ [cytosol] + Hexadecanoate (n-C16:0) [cytosol]
   Genes: WP_040398982.1

32. Inositol transport in via proton symport
   H+ [extracellular space] + Myo-Inositol [extracellular space] ⇌ H+ [cytosol] + Myo-Inositol [cytosol]

33. Potassium ABC transporter, EC 3.6.3.12
   ATP [cytosol] + H2O [cytosol] + Potassium [extracellular space] → ADP [cytosol] + H+ [cytosol] + Potassium [cytosol] + Phosphate [cytosol]
   Genes: WP_019137036.1 and WP_019137037.1 and WP_019137038.1

34. Lactose transport via ABC system (import)
   ATP [cytosol] + H2O [cytosol] + Lactose [extracellular space] → ADP [cytosol] + H+ [cytosol] + Lactose [cytosol] + Phosphate [cytosol]
   Genes: WP_019135206.1 and WP_019136525.1 and WP_081596453.1

35. Laminoribiose transport via ABC-transporter
   ATP [cytosol] + H2O [cytosol] + Laminaribiose [extracellular space] → ADP [cytosol] + H+ [cytosol] + Phosphate [cytosol] + Laminaribiose [cytosol]

36. Maltose transport via ABC system, EC 3.6.3.19
   ATP [cytosol] + H2O [cytosol] + Maltose [extracellular space] → ADP [cytosol] + H+ [cytosol] + Maltose [cytosol] + Phosphate [cytosol]
   Genes: (WP_019134995.1 and WP_019134997.1 and WP_040398900.1) or (WP_019135182.1 and WP_019137658.1 and WP_026075190.1)

37. MALTHPabc
   ATP [cytosol] + H2O [cytosol] + Maltoheptaose [extracellular space] → ADP [cytosol] + H+ [cytosol] + Maltoheptaose [cytosol] + Phosphate [cytosol]
   Genes: WP_019134995.1 and WP_019134997.1 and WP_040398900.1

38. L-methionine transport via ABC system
   ATP [cytosol] + H2O [cytosol] + L-Methionine [extracellular space] → ADP [cytosol] + H+ [cytosol] + L-Methionine [cytosol] + Phosphate [cytosol]
   Genes: WP_019136502.1 and WP_019136503.1 and WP_081596452.1

39. Magnesium transport in/out via permease (no H+)
   Magnesium [extracellular space] → Magnesium [cytosol]
   Genes: WP_019137308.1 or WP_040399652.1

40. Manganese transport in via proton symport
   H+ [extracellular space] + Mn2+ [extracellular space] → H+ [cytosol] + Mn2+ [cytosol]
   Genes: WP_019135446.1 or WP_026075367.1

41. Sodium proton antiporter (H:NA is 2)
   Sodium [cytosol] + 2 H+ [extracellular space] → 2 H+ [cytosol] + Sodium [extracellular space]
   Genes: WP_019136580.1 or WP_019137161.1

42. Nitrite transport in via proton symport, reversible
   H+ [extracellular space] + Nitrite [extracellular space] ⇌ H+ [cytosol] + Nitrite [cytosol]
   Genes: WP_019136213.1

43. O-antigen unit (O5) translocase
   H+ [periplasm] + Undecaprenyl diphosphate galactose-rhamnose-mannose-abequose-acetyl [cytosol] → H+ [cytosol] + Undecaprenyl diphosphate galactose-rhamnose-mannose-abequose-acetyl [periplasm]

44. O-antigen unit (O5) translocase
   Undecaprenyl diphosphate galactose-rhamnose-mannose-abequose-acetyl [periplasm] → Undecaprenyl diphosphate galactose-rhamnose-mannose-abequose-acetyl [extracellular space]

45. Phosphate transport via ABC system, EC 3.6.3.27
   ATP [cytosol] + H2O [cytosol] + Phosphate [extracellular space] → ADP [cytosol] + H+ [cytosol] + 2 Phosphate [cytosol]
   Genes: WP_019135987.1

46. Phosphate transport in/out via three Na+ symporter
   3 Sodium [extracellular space] + Phosphate [extracellular space] → 3 Sodium [cytosol] + Phosphate [cytosol]

47. L-proline transport via ABC system
   ATP [cytosol] + H2O [cytosol] + L-Proline [extracellular space] → ADP [cytosol] + H+ [cytosol] + Phosphate [cytosol] + L-Proline [cytosol]
   Genes: WP_019137630.1 and WP_019137631.1 and WP_019137632.1 and WP_019137633.1

48. Raffinose transport in via proton symport
   H+ [extracellular space] + Raffinose [extracellular space] → H+ [cytosol] + Raffinose [cytosol]

49. D-ribose transport via ABC system, EC 3.6.3.17
   ATP [cytosol] + H2O [cytosol] + D-Ribose [extracellular space] → ADP [cytosol] + H+ [cytosol] + Phosphate [cytosol] + D-Ribose [cytosol]
   Genes: (WP_019134995.1 and WP_019134997.1 and WP_040398900.1) or (WP_019136549.1 and WP_019136550.1 and WP_019136551.1 and WP_026075370.1)

50. L-serine transport via ABC system (periplasm)
   ATP [cytosol] + H2O [cytosol] + L-Serine [periplasm] → ADP [cytosol] + H+ [cytosol] + Phosphate [cytosol] + L-Serine [cytosol]
   Genes: WP_019137262.1 and WP_019137263.1 and WP_019137264.1 and WP_019137265.1 and WP_081596404.1

51. Sucrose transport via PEP:Pyr PTS
   Phosphoenolpyruvate [cytosol] + Sucrose [extracellular space] → Pyruvate [cytosol] + Sucrose 6-phosphate [cytosol]

52. Sulfate transport via ABC system, EC 3.6.3.25
   ATP [cytosol] + H2O [cytosol] + Sulfate [extracellular space] → ADP [cytosol] + H+ [cytosol] + Phosphate [cytosol] + Sulfate [cytosol]
   Genes: WP_019136497.1 and WP_019136498.1 and WP_019136499.1 and WP_019136500.1

53. Thymine transport inout via proton symport
   H+ [extracellular space] + Thymine [extracellular space] ⇌ H+ [cytosol] + Thymine [cytosol]

54. Trehalose  transport via ABC system
   ATP [cytosol] + H2O [cytosol] + Trehalose [extracellular space] → ADP [cytosol] + H+ [cytosol] + Phosphate [cytosol] + Trehalose [cytosol]
   Genes: WP_019134995.1 and WP_019134997.1 and WP_040398900.1

55. Thiosulfate transport via ABC system, EC 3.6.3.25
   ATP [cytosol] + H2O [cytosol] + Thiosulfate [extracellular space] → ADP [cytosol] + H+ [cytosol] + Phosphate [cytosol] + Thiosulfate [cytosol]
   Genes: WP_019136497.1 and WP_019136498.1 and WP_019136499.1 and WP_019136500.1

56. Uracil transport in via proton symport
   H+ [extracellular space] + Uracil [extracellular space] → H+ [cytosol] + Uracil [cytosol]
   Genes: WP_019135562.1

57. Xylotriose ABC transport
   ATP [cytosol] + H2O [cytosol] + Xylotriose [extracellular space] → ADP [cytosol] + H+ [cytosol] + Phosphate [cytosol] + Xylotriose [cytosol]

58. D-xylose transport via ABC system
   ATP [cytosol] + H2O [cytosol] + D-Xylose [extracellular space] → ADP [cytosol] + H+ [cytosol] + Phosphate [cytosol] + D-Xylose [cytosol]
   Genes: (WP_019134995.1 and WP_019134997.1 and WP_040398900.1) or (WP_019137738.1 and WP_019137739.1 and WP_026075526.1)

59. Oligo-xylan ABC transport
   ATP [cytosol] + H2O [cytosol] + Xylan (4 backbone units, 1 glcur side chain) [extracellular space] → ADP [cytosol] + H+ [cytosol] + Phosphate [cytosol] + Xylan (4 backbone units, 1 glcur side chain) [cytosol]

60. Xylobiose ABC transport
   ATP [cytosol] + H2O [cytosol] + Xylobiose [extracellular space] → ADP [cytosol] + H+ [cytosol] + Phosphate [cytosol] + Xylobiose [cytosol]

61. Copper transport via ABC system, EC 3.6.3.4
   ATP [cytosol] + H2O [cytosol] + Cu2+ [extracellular space] → ADP [cytosol] + Cu2+ [cytosol] + H+ [cytosol] + Phosphate [cytosol]
   Genes: WP_081596432.1

62. Copper export via ATPase, EC 3.6.3.4
   ATP [cytosol] + Cu2+ [cytosol] + H2O [cytosol] → ADP [cytosol] + H+ [cytosol] + Phosphate [cytosol] + Cu2+ [extracellular space]
   Genes: WP_081596354.1 or WP_081596432.1